# Lipoic acid metabolism - Propionibacterium freudenreichii subsp. freudenreichii DSM 20271
KEGG pathway pfre00785
Organism: Propionibacterium freudenreichii subsp. freudenreichii DSM 20271 (Prokaryotes > Bacteria > Actinomycetota > Propionibacterium)
Derived from the reference map by orthology, which does not show that the pathway is active here.
Class: Metabolism > Metabolism of cofactors and vitamins

Pyruvate oxidation, pyruvate => acetyl-CoA (module M00307, complete in this genome)
Step 1: Pyruvate + Thiamin diphosphate => 2-(alpha-Hydroxyethyl)thiamine diphosphate. Pyruvate + Thiamin diphosphate <=> 2-(alpha-Hydroxyethyl)thiamine diphosphate + CO2 (R00014, EC 1.2.4.1). Catalysed by pyruvate dehydrogenase E1 component: RM25_1225.
Step 2: 2-(alpha-Hydroxyethyl)thiamine diphosphate + Enzyme N6-(lipoyl)lysine <=> [Dihydrolipoyllysine-residue acetyltransferase] S-acetyldihydrolipoyllysine + Thiamin diphosphate (R03270, EC 1.2.4.1). Catalysed by pyruvate dehydrogenase E1 component: RM25_1225.
Step 3: [Dihydrolipoyllysine-residue acetyltransferase] S-acetyldihydrolipoyllysine => Acetyl-CoA + Enzyme N6-(dihydrolipoyl)lysine. Acetyl-CoA + Enzyme N6-(dihydrolipoyl)lysine <=> CoA + [Dihydrolipoyllysine-residue acetyltransferase] S-acetyldihydrolipoyllysine (R02569, EC 2.3.1.12). Catalysed by pyruvate dehydrogenase E2 component (dihydrolipoyllysine-residue acetyltransferase): RM25_1510.
* Alternative to steps 1-3: Pyruvate => Acetyl-CoA. Pyruvate + CoA + NAD+ <=> Acetyl-CoA + CO2 + NADH + H+ (R00209, EC 1.2.1.104). Catalysed by pyruvate dehydrogenase E1 component: RM25_1225; dihydrolipoyl dehydrogenase: RM25_1087; pyruvate dehydrogenase E2 component (dihydrolipoyllysine-residue acetyltransferase): RM25_1510. Alternatively: 2 Reduced ferredoxin + Acetyl-CoA + CO2 + 2 H+ <=> 2 Oxidized ferredoxin + Pyruvate + CoA (R01196, EC 1.2.7.1). Catalysed by pyruvate-ferredoxin/flavodoxin oxidoreductase: RM25_0186, RM25_0673. Alternatively: Pyruvate + CoA + Oxidized flavodoxin <=> Acetyl-CoA + CO2 + Reduced flavodoxin (R10866, EC 1.2.8.1). Catalysed by pyruvate-ferredoxin/flavodoxin oxidoreductase: RM25_0186, RM25_0673.
Step 4: Enzyme N6-(dihydrolipoyl)lysine <=> Enzyme N6-(lipoyl)lysine. Enzyme N6-(dihydrolipoyl)lysine + NAD+ <=> Enzyme N6-(lipoyl)lysine + NADH + H+ (R07618, EC 1.8.1.4). Catalysed by dihydrolipoyl dehydrogenase: RM25_1087.

Lipoic acid biosynthesis, plants and bacteria, octanoyl-ACP => dihydrolipoyl-E2/H (module M00881, complete in this genome)
Step 1: Octanoyl-[acp] => [Lipoyl-carrier protein E2]-N6-octanoyl-L-lysine. Octanoyl-[acp] + Lipoyl-carrier protein E2 <=> [Lipoyl-carrier protein E2]-N6-octanoyl-L-lysine + Acyl-carrier protein (R12427, EC 2.3.1.181). Catalysed by lipoyl(octanoyl) transferase: RM25_0515.
Step 2: [Lipoyl-carrier protein E2]-N6-octanoyl-L-lysine => Enzyme N6-(dihydrolipoyl)lysine. [Lipoyl-carrier protein E2]-N6-octanoyl-L-lysine + [Fe-S] cluster scaffold protein carrying a [4Fe-4S]2+ cluster + 2 S-Adenosyl-L-methionine + 2 Reduced [2Fe-2S] ferredoxin + 8 H+ <=> Enzyme N6-(dihydrolipoyl)lysine + [Fe-S] cluster scaffold protein + 2 Hydrogen sulfide + 4 Fe2+ + 2 L-Methionine + 2 5'-Deoxyadenosine + 2 Oxidized [2Fe-2S] ferredoxin (R12423, EC 2.8.1.8). Catalysed by lipoyl synthase: RM25_0516.
Step 3: From the substrate of step 1: Octanoyl-[acp] => [Glycine cleavage system H]-N6-octanoyl-L-lysine. Octanoyl-[acp] + Glycine cleavage system H <=> [Glycine cleavage system H]-N6-octanoyl-L-lysine + Acyl-carrier protein (R12428, EC 2.3.1.181). Catalysed by lipoyl(octanoyl) transferase: RM25_0515.
Step 4: [Glycine cleavage system H]-N6-octanoyl-L-lysine => Dihydrolipoylprotein. [Glycine cleavage system H]-N6-octanoyl-L-lysine + [Fe-S] cluster scaffold protein carrying a [4Fe-4S]2+ cluster + 2 S-Adenosyl-L-methionine + 2 Reduced [2Fe-2S] ferredoxin + 8 H+ <=> Dihydrolipoylprotein + [Fe-S] cluster scaffold protein + 2 Hydrogen sulfide + 4 Fe2+ + 2 L-Methionine + 2 5'-Deoxyadenosine + 2 Oxidized [2Fe-2S] ferredoxin (R12424, EC 2.8.1.8). Catalysed by lipoyl synthase: RM25_0516.

Glycine cleavage system (module M00621, complete in this genome)
Step 1: Glycine + Lipoylprotein <=> [Protein]-S8-aminomethyldihydrolipoyllysine + CO2 (R03425, EC 1.4.4.2). Catalysed by glycine cleavage system P protein (glycine dehydrogenase): RM25_0961.
Step 2: [Protein]-S8-aminomethyldihydrolipoyllysine + Tetrahydrofolate <=> Dihydrolipoylprotein + 5,10-Methylenetetrahydrofolate + Ammonia (R04125, EC 2.1.2.10). Catalysed by glycine cleavage system T protein (aminomethyltransferase): RM25_1509.
Step 3: Dihydrolipoylprotein <=> Lipoylprotein. Dihydrolipoylprotein + NAD+ <=> Lipoylprotein + NADH + H+ (R03815, EC 1.8.1.4). Catalysed by dihydrolipoyl dehydrogenase: RM25_1087.
Step 4: From the substrate of step 2: Glycine + Tetrahydrofolate => Ammonia + 5,10-Methylenetetrahydrofolate. Glycine + Tetrahydrofolate + NAD+ <=> 5,10-Methylenetetrahydrofolate + Ammonia + CO2 + NADH + H+ (R01221, EC 1.4.1.27). Catalysed by glycine cleavage system P protein (glycine dehydrogenase): RM25_0961; dihydrolipoyl dehydrogenase: RM25_1087; glycine cleavage system T protein (aminomethyltransferase): RM25_1509; glycine cleavage system H protein: RM25_0956.

Further reactions
* Links Enzyme N6-(dihydrolipoyl)lysine + 2-Methylpropanoyl-CoA and [Dihydrolipoyllysine-residue (2-methylpropanoyl)transferase] S-(2-methylpropanoyl)dihydrolipoyllysine. 2-Methylpropanoyl-CoA + Enzyme N6-(dihydrolipoyl)lysine <=> CoA + [Dihydrolipoyllysine-residue (2-methylpropanoyl)transferase] S-(2-methylpropanoyl)dihydrolipoyllysine (R02662, EC 2.3.1.168). Catalysed by 2-oxoisovalerate dehydrogenase E2 component (dihydrolipoyl transacylase): RM25_0207.
* Links Enzyme N6-(dihydrolipoyl)lysine + (S)-2-Methylbutanoyl-CoA and [Dihydrolipoyllysine-residue (2-methylpropanoyl)transferase] S-(2-methylbutanoyl)dihydrolipoyllysine. (S)-2-Methylbutanoyl-CoA + Enzyme N6-(dihydrolipoyl)lysine <=> CoA + [Dihydrolipoyllysine-residue (2-methylpropanoyl)transferase] S-(2-methylbutanoyl)dihydrolipoyllysine (R03174, EC 2.3.1.168). Catalysed by 2-oxoisovalerate dehydrogenase E2 component (dihydrolipoyl transacylase): RM25_0207.
* Links Enzyme N6-(dihydrolipoyl)lysine + 3-Methylbutanoyl-CoA and [Dihydrolipoyllysine-residue (2-methylpropanoyl)transferase] S-(3-methylbutanoyl)dihydrolipoyllysine. 3-Methylbutanoyl-CoA + Enzyme N6-(dihydrolipoyl)lysine <=> CoA + [Dihydrolipoyllysine-residue (2-methylpropanoyl)transferase] S-(3-methylbutanoyl)dihydrolipoyllysine (R04097, EC 2.3.1.168). Catalysed by 2-oxoisovalerate dehydrogenase E2 component (dihydrolipoyl transacylase): RM25_0207.
* 2-Oxoglutarate + Thiamin diphosphate => 3-Carboxy-1-hydroxypropyl-ThPP. 2-Oxoglutarate + Thiamin diphosphate <=> 3-Carboxy-1-hydroxypropyl-ThPP + CO2 (R00621, EC 1.2.4.2). Catalysed by multifunctional 2-oxoglutarate metabolism enzyme: RM25_1150.
* 3-Carboxy-1-hydroxypropyl-ThPP + Enzyme N6-(lipoyl)lysine <=> [Dihydrolipoyllysine-residue succinyltransferase] S-succinyldihydrolipoyllysine + Thiamin diphosphate (R03316, EC 1.2.4.2). Catalysed by multifunctional 2-oxoglutarate metabolism enzyme: RM25_1150.
* Links Thiamin diphosphate + 3-Methyl-2-oxobutanoic acid and 2-Methyl-1-hydroxypropyl-ThPP. 3-Methyl-2-oxobutanoic acid + Thiamin diphosphate <=> 2-Methyl-1-hydroxypropyl-ThPP + CO2 (R07599, EC 1.2.4.4). Catalysed by 2-oxoisovalerate dehydrogenase E1 component subunit alpha: RM25_0205; 2-oxoisovalerate dehydrogenase E1 component subunit beta: RM25_0206.
* Links 2-Methyl-1-hydroxypropyl-ThPP + Enzyme N6-(lipoyl)lysine and Thiamin diphosphate + [Dihydrolipoyllysine-residue (2-methylpropanoyl)transferase] S-(2-methylpropanoyl)dihydrolipoyllysine. 2-Methyl-1-hydroxypropyl-ThPP + Enzyme N6-(lipoyl)lysine <=> [Dihydrolipoyllysine-residue (2-methylpropanoyl)transferase] S-(2-methylpropanoyl)dihydrolipoyllysine + Thiamin diphosphate (R07600, EC 1.2.4.4). Catalysed by 2-oxoisovalerate dehydrogenase E1 component subunit alpha: RM25_0205; 2-oxoisovalerate dehydrogenase E1 component subunit beta: RM25_0206.
* Links Thiamin diphosphate + 4-Methyl-2-oxopentanoate and 3-Methyl-1-hydroxybutyl-ThPP. 4-Methyl-2-oxopentanoate + Thiamin diphosphate <=> 3-Methyl-1-hydroxybutyl-ThPP + CO2 (R07601, EC 1.2.4.4). Catalysed by 2-oxoisovalerate dehydrogenase E1 component subunit alpha: RM25_0205; 2-oxoisovalerate dehydrogenase E1 component subunit beta: RM25_0206.
* Links 3-Methyl-1-hydroxybutyl-ThPP + Enzyme N6-(lipoyl)lysine and Thiamin diphosphate + [Dihydrolipoyllysine-residue (2-methylpropanoyl)transferase] S-(3-methylbutanoyl)dihydrolipoyllysine. 3-Methyl-1-hydroxybutyl-ThPP + Enzyme N6-(lipoyl)lysine <=> [Dihydrolipoyllysine-residue (2-methylpropanoyl)transferase] S-(3-methylbutanoyl)dihydrolipoyllysine + Thiamin diphosphate (R07602, EC 1.2.4.4). Catalysed by 2-oxoisovalerate dehydrogenase E1 component subunit alpha: RM25_0205; 2-oxoisovalerate dehydrogenase E1 component subunit beta: RM25_0206.
* Links Thiamin diphosphate + (S)-3-Methyl-2-oxopentanoic acid and 2-Methyl-1-hydroxybutyl-ThPP. (S)-3-Methyl-2-oxopentanoic acid + Thiamin diphosphate <=> 2-Methyl-1-hydroxybutyl-ThPP + CO2 (R07603, EC 1.2.4.4). Catalysed by 2-oxoisovalerate dehydrogenase E1 component subunit alpha: RM25_0205; 2-oxoisovalerate dehydrogenase E1 component subunit beta: RM25_0206.
* Links 2-Methyl-1-hydroxybutyl-ThPP + Enzyme N6-(lipoyl)lysine and Thiamin diphosphate + [Dihydrolipoyllysine-residue (2-methylpropanoyl)transferase] S-(2-methylbutanoyl)dihydrolipoyllysine. 2-Methyl-1-hydroxybutyl-ThPP + Enzyme N6-(lipoyl)lysine <=> [Dihydrolipoyllysine-residue (2-methylpropanoyl)transferase] S-(2-methylbutanoyl)dihydrolipoyllysine + Thiamin diphosphate (R07604, EC 1.2.4.4). Catalysed by 2-oxoisovalerate dehydrogenase E1 component subunit alpha: RM25_0205; 2-oxoisovalerate dehydrogenase E1 component subunit beta: RM25_0206.
* [Dihydrolipoyllysine-residue succinyltransferase] S-succinyldihydrolipoyllysine => Succinyl-CoA + Enzyme N6-(dihydrolipoyl)lysine. Succinyl-CoA + Enzyme N6-(dihydrolipoyl)lysine <=> CoA + [Dihydrolipoyllysine-residue succinyltransferase] S-succinyldihydrolipoyllysine (R02570, EC 2.3.1.61). Catalysed by multifunctional 2-oxoglutarate metabolism enzyme: RM25_1150.
* (R)-Lipoate => Lipoyl-AMP. ATP + (R)-Lipoate <=> Diphosphate + Lipoyl-AMP (R07770, EC 6.3.1.20). Catalysed by lipoate---protein ligase: RM25_1125.
* Octanoic acid => [Lipoyl-carrier protein E2]-N6-octanoyl-L-lysine. ATP + Octanoic acid + Lipoyl-carrier protein E2 <=> [Lipoyl-carrier protein E2]-N6-octanoyl-L-lysine + AMP + Diphosphate (R12429, EC 6.3.1.20). Catalysed by lipoate---protein ligase: RM25_1125.
* (R)-Lipoate => Lipoylprotein. ATP + (R)-Lipoate + Glycine cleavage system H <=> Lipoylprotein + AMP + Diphosphate (R12433, EC 6.3.1.20). Catalysed by lipoate---protein ligase: RM25_1125.
* Dihydrolipoate => Dihydrolipoyl-AMP. ATP + Dihydrolipoate <=> Dihydrolipoyl-AMP + Diphosphate (R12434). Catalysed by lipoate---protein ligase: RM25_1125.
* (R)-Lipoate => Enzyme N6-(lipoyl)lysine. ATP + (R)-Lipoate + Lipoyl-carrier protein E2 <=> Enzyme N6-(lipoyl)lysine + AMP + Diphosphate (R12449, EC 6.3.1.20). Catalysed by lipoate---protein ligase: RM25_1125.

Modules complete in this genome
* Glycine cleavage system (M00621)
* Pyruvate oxidation, pyruvate => acetyl-CoA (M00307)
* Lipoic acid biosynthesis, plants and bacteria, octanoyl-ACP => dihydrolipoyl-E2/H (M00881)
